Fatty acid degradation - Acidithiobacillus ferrooxidans ATCC 23270
KEGG pathway afr00071
Organism: Acidithiobacillus ferrooxidans ATCC 23270 (Prokaryotes > Bacteria > other Pseudomonadota > Acidithiobacillus)
The steps and any description are KEGG's general ones. This genome's genes are matched to them by orthology.
Class: Metabolism > Lipid metabolism

Reactions
Hexadecanoic acid <=> Palmitoyl-CoA. ATP + Hexadecanoic acid + CoA <=> AMP + Palmitoyl-CoA + Diphosphate (R01280, EC 6.2.1.3). Catalysed by long-chain-fatty-acid---CoA ligase: AFE_0220.
Primary alcohol <=> Aldehyde. Primary alcohol + NAD+ <=> Aldehyde + NADH + H+ (R00623, EC 1.1.1.1). Catalysed by S-(hydroxymethyl)glutathione dehydrogenase / alcohol dehydrogenase: AFE_0697; alcohol dehydrogenase, propanol-preferring: AFE_2088.
Oxidized rubredoxin => Reduced rubredoxin. 2 Reduced rubredoxin + NAD+ + H+ <=> 2 Oxidized rubredoxin + NADH (R02000, EC 1.18.1.3). Catalysed by 3-phenylpropionate/trans-cinnamate dioxygenase ferredoxin reductase component: AFE_0859.

Modules complete in this genome
beta-Oxidation, acyl-CoA synthesis (M00086)
